240612_draft_model (AzizBenA/iABA974_SoF1_GEM): Starch and sucrose metabolism
Organism: an organism or community that the file does not name
6 reactions and 2 genes.
The model file names no subsystems; reactions are grouped by the subsystem or pathway that their identifiers have in BiGG, VMH, KEGG or MetaCyc, so a group may be only a fragment of its pathway.

reaction | equation | compartment | EC | gene rule | PMID
FFSD_2 | H2O + Sucrose 6-phosphate → Beta-D-fructose + D-Glucose 6-phosphate | cytosol | - | - | -
MAL6PG: Maltose 6  phosphate glucosidase | H2O + Maltose 6'-phosphate ⇌ D-Glucose 6-phosphate + D-Glucose | cytosol | 3.2.1.122 | - | -
MAK: RXN-12960 | ATP + Maltose ⇌ ADP + H+ + Alpha-maltose 1-phosphate | cytosol | - | AAFOLC_07940 | -
MALTT: Maltosyltransferase  4 units specific | 2 Alpha-maltose 1-phosphate → Glycogen 4 units linear glucan + 2 Phosphate | cytosol | - | - | -
GLCP3: Glycogen phosphorylase  4 units | Glycogen 4 units linear glucan + 4 Phosphate → 4 D-Glucose 1-phosphate | cytosol | - | - | -
MALT: Alpha glucosidase | H2O + Maltose → 2 D-Glucose | cytosol | 3.2.1.20 | AAFOLC_07945 | -

Genes: AAFOLC_07940, AAFOLC_07945